Prevotella_corporis_DSM_18810 (opencobra/cobratoolbox): Galactose metabolism
Organism: Prevotella corporis DSM 18810 = JCM 8529
3 reactions and 3 genes.

reaction | equation | compartment | EC | gene rule | PMID
2-dehydro-3-deoxy-6-phosphogalactonate aldolase | 2-Dehydro-3-deoxy-D-galactonate 6-phosphate ⇌ Glyceraldehyde 3-phosphate + pyruvate | cytosol | 4.1.2.21, 4.1.2.55 | g.207237.CDS.792 | -
UTP-Glucose-1-Phosphate Uridylyltransferase | D-Glucose 1-phosphate + H+ + UTP ⇌ Diphosphate + UDPglucose | cytosol | - | unknown gene | -
UDPglucose 4-Epimerase | UDPglucose ⇌ UDP-D-galactose(2-) | cytosol | 5.1.3.2 | g.207237.CDS.1440 or g.207237.CDS.1878 | -

Genes: g.207237.CDS.792, g.207237.CDS.1440, g.207237.CDS.1878